One subsystem of AGORA2 Klebsiella pneumoniae subsp pneumoniae KPNIH12, a genome-scale metabolic model of Klebsiella pneumoniae subsp pneumoniae KPNIH12, version 2.01: 23 reactions and 28 genes.
Reactions are grouped by the subsystem they have in other AGORA2 strains.

1. 2-oxodipate:lipoamide 2-oxidoreductase(decarboxylating and acceptor-succinylating)
   2-oxoadipate(2-) + CoA + NAD+ => CO2 + glutaryl-CoA(5-) + NADH  (cytoplasm)
   Genes: WP_004151782.1

2. Lysine biosynthesis AAA pathway 2/AcetylCoA to Lysine
   N2-Acetyl-L-aminoadipyl-delta-phosphate + NADPH => N2-Acetyl-L-aminoadipate semialdehyde + NADP+ + phosphate  (cytoplasm)
   Genes: KPNIH12_RS09705 or WP_002905425.1 or WP_002920570.1 or WP_002913227.1 or KPNIH12_RS12455

3. N2-(D-1-carboxylethyl)-L-lysine:NADP+ oxidoreductase (L-lysine-forming)
   H2O + Lysopine + NADP+ <=> H+ + L-lysine + NADPH + Pyruvate  (cytoplasm)
   Genes: WP_002890227.1 or KPNIH12_RS23245

4. L-Lysine:NAD+ 6-oxidoreductase (deaminating)
   H2O + L-lysine + NAD+ <=> L-allysine + H+ + NADH + Ammonium  (cytoplasm)
   Genes: KPNIH12_RS20005

5. Lysine 2,3-aminomutase (EC 5.4.3.2)
   L-lysine <=> (3S)-3,6-Diaminohexanoate  (cytoplasm)
   Genes: KPNIH12_RS08450

6. lysine decarboxylase, EC 4.1.1.18
   H+ + L-lysine => 1,5-Diaminopentane + CO2  (cytoplasm)
   Genes: WP_002916576.1 or KPNIH12_RS04800 or KPNIH12_RS08545

7. Cadaverine aminotranferase
   1,5-Diaminopentane + 2-Oxoglutarate => L-glutamate + H2O + H+ + Piperideine  (cytoplasm)

8. 5-aminopentanoate:2-oxoglutarate aminotransferase, EC 2.6.1.48
   5-Aminopentanoate + 2-Oxoglutarate <=> L-glutamate + 5-Oxopentanoate  (cytoplasm)

9. succinyldiaminopimelate transaminase, EC 2.6.1.17
   2-Oxoglutarate + N-Succinyl-LL-2,6-diaminoheptanedioate <=> L-glutamate + N-Succinyl-2-L-amino-6-oxoheptanedioate  (cytoplasm)
   Genes: 1128946.3.4216_8.peg

10. glutarate-semialdehyde:NAD+ oxidoreductase, EC 1.2.1.20
   H2O + NAD+ + 5-Oxopentanoate <=> Glutarate + 2 H+ + NADH  (cytoplasm)

11. glutaryl-CoA synthetase, EC 6.2.1.6
   ATP + CoA + Glutarate => ADP + glutaryl-CoA(5-) + phosphate  (cytoplasm)

12. Piperideine dehydrogenase, EC 1.5.1
   2 H2O + NAD+ + Piperideine => 5-Aminopentanoate + H+ + NADH  (cytoplasm)

13. Lysine racemase
   L-lysine <=> D-lysine  (cytoplasm)
   Genes: KPNIH12_RS06905

14. D-2,6-Diaminohexanoic acid 5,6-aminomutase
   D-lysine <=> 2,5-Diaminohexanoate  (cytoplasm)
   Genes: WP_002889272.1

15. 4-hydroxy-tetrahydrodipicolinate synthase
   L-Aspartate 4-semialdehyde + Pyruvate <=> 4-hydroxy-tetrahydrodipicolinate + H2O + H+  (cytoplasm)
   Genes: 1128946.3.1060.peg or 1128946.3.1973.peg or 1128946.3.2708.peg

16. 4-hydroxy-tetrahydrodipicolinate reductase
   4-hydroxy-tetrahydrodipicolinate + H+ + NADH <=> H2O + NAD+ + 2,3,4,5-Tetrahydrodipicolinate  (cytoplasm)
   Genes: 1128946.3.2290.peg

17. 2,3,4,5-Tetrahydrodipicolinate conversion to L-2-Amino-6-oxopimelate (spontaneous)
   H2O + H+ + 2,3,4,5-Tetrahydrodipicolinate => L-2-Amino-6-oxopimelate  (cytoplasm)

18. tetrahydrodipicolinate succinylase, EC 2.3.1.117
   H2O + Succinyl-CoA + 2,3,4,5-Tetrahydrodipicolinate => CoA + N-Succinyl-2-L-amino-6-oxoheptanedioate  (cytoplasm)
   Genes: 1128946.3.3914.peg

19. N-acetyl-L,L-diaminopimelate deacetylase, EC 3.5.1.47
   H2O + N6-Acetyl-LL-2,6-diaminoheptanedioate <=> LL-2,6-Diaminoheptanedioate + Acetate  (cytoplasm)
   Genes: 1128946.3.4298_17.peg

20. diaminopimelate decarboxylase, EC 4.1.1.20
   meso-2,6-Diaminoheptanedioate + H+ => CO2 + L-lysine  (cytoplasm)
   Genes: 1128946.3.1188_22.peg or 1128946.3.1539_22.peg or 1128946.3.2459_21.peg or 1128946.3.4288_22.peg

21. HMR 6975, EC 2.1.1.43
   S-Adenosyl-L-methionine + Peptidyl-L-lysine => Protein N6-Methyl-L-Lysine + S-Adenosyl-L-homocysteine  (cytoplasm)
   Genes: KPNIH12_RS15380

22. S-Adenosyl-L-Methionine:Cytochrome-C-L-Lysine N6-Methyltransferase, EC 2.1.1.43
   Protein N6-Methyl-L-Lysine + S-Adenosyl-L-methionine => Protein N6,N6-dimethyl-L-lysine + S-Adenosyl-L-homocysteine  (cytoplasm)
   Genes: KPNIH12_RS15380

23. succinyl-diaminopimelate desuccinylase, EC 3.5.1.18
   H2O + N-Succinyl-LL-2,6-diaminoheptanedioate => LL-2,6-Diaminoheptanedioate + Succinate  (cytoplasm)
   Genes: 1128946.3.1966.peg

Genes: WP_004151782.1, 1128946.3.2290.peg, 1128946.3.1060.peg, 1128946.3.1973.peg, 1128946.3.2708.peg, KPNIH12_RS09705, WP_002905425.1, WP_002920570.1, WP_002913227.1, KPNIH12_RS12455, WP_002890227.1, KPNIH12_RS23245, WP_002889272.1, 1128946.3.4298_17.peg, 1128946.3.1188_22.peg, 1128946.3.1539_22.peg, 1128946.3.2459_21.peg, 1128946.3.4288_22.peg, KPNIH12_RS15380, KPNIH12_RS20005, KPNIH12_RS08450, WP_002916576.1, KPNIH12_RS04800, KPNIH12_RS08545, KPNIH12_RS06905, 1128946.3.1966.peg, 1128946.3.4216_8.peg, 1128946.3.3914.peg

Subsystem: Lysine metabolism